# Biosynthesis of cofactors - Rhodococcus antarcticus (part 2 of 2)
KEGG pathway rant01240
Organism: Rhodococcus antarcticus (Prokaryotes > Bacteria > Actinomycetota > Rhodococcus)
Derived from the reference map by orthology, which does not show that the pathway is active here.

## Menaquinone biosynthesis, chorismate (+ polyprenyl-PP) => menaquinol (module M00116, partly present)
Step 2: Isochorismate => 2-Succinyl-5-enolpyruvyl-6-hydroxy-3-cyclohexene-1-carboxylate. Isochorismate + 2-Oxoglutarate <=> 2-Succinyl-5-enolpyruvyl-6-hydroxy-3-cyclohexene-1-carboxylate + CO2 (R08165, EC 2.2.1.9). Catalysed by 2-succinyl-5-enolpyruvyl-6-hydroxy-3-cyclohexene-1-carboxylate synthase: RHODO2019_01875.
Step 3: 2-Succinyl-5-enolpyruvyl-6-hydroxy-3-cyclohexene-1-carboxylate => (1R,6R)-6-Hydroxy-2-succinylcyclohexa-2,4-diene-1-carboxylate. Reaction R08166. No gene is listed for this step.
Step 4: (1R,6R)-6-Hydroxy-2-succinylcyclohexa-2,4-diene-1-carboxylate => 2-Succinylbenzoate. 2-Succinylbenzoate + H2O <=> (1R,6R)-6-Hydroxy-2-succinylcyclohexa-2,4-diene-1-carboxylate (R04031, EC 4.2.1.113). Catalysed by o-succinylbenzoate synthase: RHODO2019_01860.
Step 5: 2-Succinylbenzoate => 2-Succinylbenzoyl-CoA. ATP + 2-Succinylbenzoate + CoA <=> AMP + Diphosphate + 2-Succinylbenzoyl-CoA (R04030, EC 6.2.1.26). Catalysed by o-succinylbenzoate---CoA ligase: menE (RHODO2019_01835).
Step 6: 2-Succinylbenzoyl-CoA => 1,4-Dihydroxy-2-naphthoyl-CoA. 2-Succinylbenzoyl-CoA <=> 1,4-Dihydroxy-2-naphthoyl-CoA + H2O (R07263, EC 4.1.3.36). Catalysed by naphthoate synthase: RHODO2019_01855.
Step 7: 1,4-Dihydroxy-2-naphthoyl-CoA => 1,4-Dihydroxy-2-naphthoate. 1,4-Dihydroxy-2-naphthoyl-CoA + H2O <=> 1,4-Dihydroxy-2-naphthoate + CoA (R07262, EC 3.1.2.28). Catalysed by 1,4-dihydroxy-2-naphthoyl-CoA hydrolase: RHODO2019_08205.
Step 8: 1,4-Dihydroxy-2-naphthoate + all-trans-Polyprenyl diphosphate => Demethylmenaquinol. all-trans-Polyprenyl diphosphate + 1,4-Dihydroxy-2-naphthoate <=> Demethylmenaquinol + Diphosphate + CO2 (R10757, EC 2.5.1.74). Catalysed by 1,4-dihydroxy-2-naphthoate polyprenyltransferase: RHODO2019_01830.
Step 9: Demethylmenaquinol => Menaquinol. Demethylmenaquinol + S-Adenosyl-L-methionine <=> Menaquinol + S-Adenosyl-L-homocysteine (R09736, EC 2.1.1.163). Catalysed by demethylmenaquinone methyltransferase / 2-methoxy-6-polyprenyl-1,4-benzoquinol methylase: RHODO2019_01915.

## Cobalamin biosynthesis, aerobic, uroporphyrinogen III => precorrin 2 => cobyrinate a,c-diamide (module M00925, partly present)
Step 1: Uroporphyrinogen III => Precorrin 2. Reaction R03194 (cobA, RHODO2019_01740), as in step 6 of module M00846.
Step 2: Precorrin 2 => Precorrin 3A. S-Adenosyl-L-methionine + Precorrin 2 <=> S-Adenosyl-L-homocysteine + Precorrin 3A + H+ (R03948, EC 2.1.1.130). Catalysed by precorrin-2/cobalt-factor-2 C20-methyltransferase: cobI.
Step 3: Precorrin 3A => Precorrin 3B. Reaction R05217. No gene is listed for this step.
Step 4: Precorrin 3B => Precorrin 4. S-Adenosyl-L-methionine + Precorrin 3B <=> S-Adenosyl-L-homocysteine + Precorrin 4 (R05180, EC 2.1.1.131). Catalysed by cobalt-precorrin 5A hydrolase / cobalt-factor III methyltransferase / precorrin-3B C17-methyltransferase: cobJ.
Step 5: Precorrin 4 => Precorrin 5. S-Adenosyl-L-methionine + Precorrin 4 <=> S-Adenosyl-L-homocysteine + Precorrin 5 (R05181, EC 2.1.1.133). Catalysed by precorrin-4/cobalt-precorrin-4 C11-methyltransferase: cobM.
Step 6: Precorrin 5 => Precorrin 6X. Reaction R05219. No gene is listed for this step.
Step 7: Precorrin 6X => Precorrin 6Y. Reaction R05150. No gene is listed for this step.
Step 8: Precorrin 6Y => Precorrin 8X. 2 S-Adenosyl-L-methionine + Precorrin 6Y <=> 2 S-Adenosyl-L-homocysteine + Precorrin 8X + CO2 (R05149, EC 2.1.1.132). Catalysed by precorrin-6B C5,15-methyltransferase / cobalt-precorrin-6B C5,C15-methyltransferase: cbiE.
Step 9: Precorrin 8X <=> Hydrogenobyrinate (R05177, EC 5.4.99.61). Catalysed by precorrin-8X/cobalt-precorrin-8 methylmutase: RHODO2019_04935.
Step 10: Hydrogenobyrinate => Hydrogenobyrinate a,c diamide. Hydrogenobyrinate + 2 L-Glutamine + 2 ATP + 2 H2O <=> Hydrogenobyrinate a,c diamide + 2 Orthophosphate + 2 L-Glutamate + 2 ADP (R05224, EC 6.3.5.9). Catalysed by cobyrinic acid a,c-diamide synthase: RHODO2019_04715.
Step 11: Hydrogenobyrinate a,c diamide => Cob(II)yrinate a,c diamide. Hydrogenobyrinate a,c diamide + Cobalt ion + ATP + H2O <=> Cob(II)yrinate a,c diamide + Orthophosphate + ADP + H+ (R05227, EC 6.6.1.2). Catalysed by cobaltochelatase CobN: cobN (RHODO2019_04690).

## De novo pyrimidine biosynthesis, glutamine (+ PRPP) => UMP (module M00051, partly present)
Step 1: L-Glutamine => Carbamoyl phosphate. 2 ATP + L-Glutamine + HCO3- + H2O <=> 2 ADP + Orthophosphate + L-Glutamate + Carbamoyl phosphate (R00575, EC 6.3.5.5). Catalysed by carbamoyl-phosphate synthase large subunit: carB (RHODO2019_06935); carbamoyl-phosphate synthase small subunit: carA (RHODO2019_06930).
Step 2: Carbamoyl phosphate => N-Carbamoyl-L-aspartate. Carbamoyl phosphate + L-Aspartate <=> Orthophosphate + N-Carbamoyl-L-aspartate (R01397, EC 2.1.3.2). Catalysed by aspartate carbamoyltransferase catalytic subunit: RHODO2019_06915.
Step 3: N-Carbamoyl-L-aspartate => (S)-Dihydroorotate. (S)-Dihydroorotate + H2O <=> N-Carbamoyl-L-aspartate (R01993, EC 3.5.2.3). Catalysed by dihydroorotase: RHODO2019_06920.
Step 4: (S)-Dihydroorotate => Orotate. (S)-Dihydroorotate + Quinone <=> Orotate + Hydroquinone (R01868, EC 1.3.5.2). Catalysed by dihydroorotate dehydrogenase: RHODO2019_07705.
Step 5: Orotate + 5-Phospho-alpha-D-ribose 1-diphosphate => Orotidine 5'-phosphate. Orotidine 5'-phosphate + Diphosphate <=> Orotate + 5-Phospho-alpha-D-ribose 1-diphosphate (R01870, EC 2.4.2.10). Catalysed by orotate phosphoribosyltransferase: pyrE (RHODO2019_00460).
Step 6: Orotidine 5'-phosphate => UMP. Orotidine 5'-phosphate <=> UMP + CO2 (R00965, EC 4.1.1.23). Catalysed by orotidine-5'-phosphate decarboxylase: pyrF (RHODO2019_06940).

## Thiamine biosynthesis, prokaryotes, AIR (+ DXP/glycine) => TMP/TPP (module M00895, partly present)
Step 1: Sulfur-carrier protein => Adenylyl-[sulfur-carrier protein]. Reaction R07459. No gene is listed for this step.
Step 2: Adenylyl-[sulfur-carrier protein] => Thiocarboxy-[sulfur-carrier protein]. Reaction R07461. No gene is listed for this step.
Step 3: New starting compound: Glycine => Iminoglycine. Glycine + Oxygen <=> Iminoglycine + Hydrogen peroxide (R07463, EC 1.4.3.19). Catalysed by glycine oxidase: thiO (RHODO2019_14695).
Step 4: 1-Deoxy-D-xylulose 5-phosphate + Iminoglycine + Thiocarboxy-[sulfur-carrier protein] => 2-[(2R,5Z)-2-Carboxy-4-methylthiazol-5(2H)-ylidene]ethyl phosphate. 1-Deoxy-D-xylulose 5-phosphate + Iminoglycine + Thiocarboxy-[sulfur-carrier protein] <=> 2-[(2R,5Z)-2-Carboxy-4-methylthiazol-5(2H)-ylidene]ethyl phosphate + Sulfur-carrier protein + 2 H2O (R10247, EC 2.8.1.10). Catalysed by thiazole synthase: RHODO2019_14685.
Step 5: 2-[(2R,5Z)-2-Carboxy-4-methylthiazol-5(2H)-ylidene]ethyl phosphate => 2-(2-Carboxy-4-methylthiazol-5-yl)ethyl phosphate. Reaction R09977. No gene is listed for this step.
Step 6: New starting compound: Aminoimidazole ribotide => 4-Amino-2-methyl-5-(phosphooxymethyl)pyrimidine. Reaction R03472. No gene is listed for this step.
Step 7: 4-Amino-2-methyl-5-(phosphooxymethyl)pyrimidine => 4-Amino-5-hydroxymethyl-2-methylpyrimidine diphosphate. ATP + 4-Amino-2-methyl-5-(phosphooxymethyl)pyrimidine <=> ADP + 4-Amino-5-hydroxymethyl-2-methylpyrimidine diphosphate (R04509, EC 2.7.4.7). Catalysed by hydroxymethylpyrimidine/phosphomethylpyrimidine kinase: thiD (RHODO2019_14630), thiD (RHODO2019_14680).
Step 8: 4-Amino-5-hydroxymethyl-2-methylpyrimidine diphosphate + 2-(2-Carboxy-4-methylthiazol-5-yl)ethyl phosphate => Thiamin monophosphate. 4-Amino-5-hydroxymethyl-2-methylpyrimidine diphosphate + 2-(2-Carboxy-4-methylthiazol-5-yl)ethyl phosphate <=> Thiamin monophosphate + Diphosphate + CO2 (R10712, EC 2.5.1.3). Catalysed by thiamine-phosphate pyrophosphorylase: thiE (RHODO2019_14700).
Step 9: Thiamin monophosphate => Thiamin diphosphate. ATP + Thiamin monophosphate <=> ADP + Thiamin diphosphate (R00617, EC 2.7.4.16). Catalysed by thiamine-monophosphate kinase: RHODO2019_04300.

## Molybdenum cofactor biosynthesis, GTP => molybdenum cofactor (module M00880, partly present)
Step 1: GTP => (8S)-3',8-Cyclo-7,8-dihydroguanosine 5'-triphosphate. GTP + S-Adenosyl-L-methionine + Reduced acceptor <=> (8S)-3',8-Cyclo-7,8-dihydroguanosine 5'-triphosphate + 5'-Deoxyadenosine + L-Methionine + Acceptor (R09394, EC 4.1.99.22). Catalysed by GTP 3',8-cyclase: moaA (RHODO2019_14200).
Step 2: (8S)-3',8-Cyclo-7,8-dihydroguanosine 5'-triphosphate => Precursor Z. (8S)-3',8-Cyclo-7,8-dihydroguanosine 5'-triphosphate + H2O <=> Precursor Z + Diphosphate (R11372, EC 4.6.1.17). Catalysed by cyclic pyranopterin monophosphate synthase: moaC (RHODO2019_14225).
Step 3: Precursor Z => Molybdopterin. Precursor Z + 2 Thiocarboxy-[sulfur-carrier protein] <=> Molybdopterin + 2 Sulfur-carrier protein (R09395, EC 2.8.1.12). Catalysed by molybdopterin synthase catalytic subunit: RHODO2019_14215.
Step 4: Molybdopterin => Adenylated molybdopterin. Reaction R09726. No gene is listed for this step.
Step 5: Adenylated molybdopterin => Molybdoenzyme molybdenum cofactor. Adenylated molybdopterin + Molybdate <=> Molybdoenzyme molybdenum cofactor + AMP + H2O (R09735, EC 2.10.1.1). Catalysed by molybdopterin molybdotransferase: RHODO2019_13140, RHODO2019_14505.

## C1-unit interconversion, prokaryotes (module M00140, partly present)
Step 1: Tetrahydrofolate => 5,10-Methylenetetrahydrofolate. 5,10-Methylenetetrahydrofolate + Glycine + H2O <=> Tetrahydrofolate + L-Serine (R00945, EC 2.1.2.1). Catalysed by glycine hydroxymethyltransferase: RHODO2019_03820.
Step 2: 5,10-Methylenetetrahydrofolate <=> 5,10-Methenyltetrahydrofolate. 5,10-Methylenetetrahydrofolate + NADP+ <=> 5,10-Methenyltetrahydrofolate + NADPH (R01220, EC 1.5.1.5). Catalysed by methylenetetrahydrofolate dehydrogenase (NADP+) / methenyltetrahydrofolate cyclohydrolase: RHODO2019_02725.
Step 3: 5,10-Methenyltetrahydrofolate <=> 10-Formyltetrahydrofolate. 5,10-Methenyltetrahydrofolate + H2O <=> 10-Formyltetrahydrofolate + H+ (R01655, EC 3.5.4.9). Catalysed by methylenetetrahydrofolate dehydrogenase (NADP+) / methenyltetrahydrofolate cyclohydrolase: RHODO2019_02725.
Step 4: 10-Formyltetrahydrofolate => Tetrahydrofolate. Reaction R00943. No gene is listed for this step.

## Further reactions
* Malonyl-[acp] methyl ester => 3-Ketoglutaryl-[acp] methyl ester. Malonyl-[acp] methyl ester + Malonyl-[acyl-carrier protein] <=> 3-Ketoglutaryl-[acp] methyl ester + CO2 + Acyl-carrier protein (R10115, EC 2.3.1.179). Catalysed by 3-oxoacyl-[acyl-carrier-protein] synthase II: RHODO2019_10680.
* 3-Ketoglutaryl-[acp] methyl ester => 3-Hydroxyglutaryl-[acp] methyl ester. 3-Ketoglutaryl-[acp] methyl ester + NADPH + H+ <=> 3-Hydroxyglutaryl-[acp] methyl ester + NADP+ (R10116, EC 1.1.1.100). Catalysed by 3-oxoacyl-[acyl-carrier protein] reductase: RHODO2019_05225, RHODO2019_17760.
* Glutaryl-[acp] methyl ester => 3-Ketopimeloyl-[acp] methyl ester. Glutaryl-[acp] methyl ester + Malonyl-[acyl-carrier protein] <=> 3-Ketopimeloyl-[acp] methyl ester + CO2 + Acyl-carrier protein (R10119, EC 2.3.1.179). Catalysed by 3-oxoacyl-[acyl-carrier-protein] synthase II: RHODO2019_10680.
* 3-Ketopimeloyl-[acp] methyl ester => 3-Hydroxypimeloyl-[acp] methyl ester. 3-Ketopimeloyl-[acp] methyl ester + NADPH + H+ <=> 3-Hydroxypimeloyl-[acp] methyl ester + NADP+ (R10120, EC 1.1.1.100). Catalysed by 3-oxoacyl-[acyl-carrier protein] reductase: RHODO2019_05225, RHODO2019_17760.
* 2-Methoxy-6-all-trans-polyprenyl-1,4-benzoquinol => 5-Methoxy-2-methyl-3-(all-trans-polyprenyl)benzene-1,4-diol. S-Adenosyl-L-methionine + 2-Methoxy-6-all-trans-polyprenyl-1,4-benzoquinol <=> S-Adenosyl-L-homocysteine + 5-Methoxy-2-methyl-3-(all-trans-polyprenyl)benzene-1,4-diol (R09737, EC 2.1.1.201). Catalysed by demethylmenaquinone methyltransferase / 2-methoxy-6-polyprenyl-1,4-benzoquinol methylase: RHODO2019_01915.
* 3-Hydroxy-L-kynurenine => 3-Hydroxyanthranilate. 3-Hydroxy-L-kynurenine + H2O <=> 3-Hydroxyanthranilate + L-Alanine (R02668, EC 3.7.1.3). Catalysed by kynureninase: kynU (RHODO2019_15365).
* D-Fructose 6-phosphate => D-Mannose 6-phosphate. D-Mannose 6-phosphate <=> D-Fructose 6-phosphate (R00772, EC 5.3.1.8). Catalysed by mannose-6-phosphate isomerase: manA (RHODO2019_03545).
* D-Mannose 1-phosphate => GDP-mannose. GTP + D-Mannose 1-phosphate <=> Diphosphate + GDP-mannose (R00885, EC 2.7.7.13). Catalysed by mannose-1-phosphate guanylyltransferase: RHODO2019_03480.
* 7,8-Dihydroneopterin => 6-(Hydroxymethyl)-7,8-dihydropterin. 7,8-Dihydroneopterin <=> Glycolaldehyde + 6-(Hydroxymethyl)-7,8-dihydropterin (R03504, EC 4.1.2.25). Catalysed by 7,8-dihydroneopterin aldolase/epimerase/oxygenase: folB (RHODO2019_14950).
* 6-(Hydroxymethyl)-7,8-dihydropterin => Dihydropteroate. 6-(Hydroxymethyl)-7,8-dihydropterin + 4-Aminobenzoate <=> Dihydropteroate + H2O (R03066, EC 2.5.1.15). Catalysed by dihydropteroate synthase: folP (RHODO2019_14955), RHODO2019_15060.
* 6-Hydroxymethyl-7,8-dihydropterin diphosphate => Dihydropteroate. 6-Hydroxymethyl-7,8-dihydropterin diphosphate + 4-Aminobenzoate <=> Diphosphate + Dihydropteroate (R03067, EC 2.5.1.15). Catalysed by dihydropteroate synthase: folP, RHODO2019_15060.
* Dihydropteroate => Dihydrofolate. ATP + Dihydropteroate + L-Glutamate <=> ADP + Orthophosphate + Dihydrofolate (R02237, EC 6.3.2.12, 6.3.2.17). Catalysed by dihydrofolate synthase / folylpolyglutamate synthase: RHODO2019_11425.
* D-Glucose 1-phosphate => UDP-glucose. UTP + D-Glucose 1-phosphate <=> Diphosphate + UDP-glucose (R00289, EC 2.7.7.9). Catalysed by UTP--glucose-1-phosphate uridylyltransferase: RHODO2019_13145.
* UDP-glucose => UDP-glucuronate. UDP-glucose + H2O + 2 NAD+ <=> UDP-glucuronate + 2 NADH + 2 H+ (R00286, EC 1.1.1.22). Catalysed by UDPglucose 6-dehydrogenase: RHODO2019_00005.
* 2-Oxo-3-hydroxy-4-phosphobutanoate <=> O-Phospho-4-hydroxy-L-threonine. O-Phospho-4-hydroxy-L-threonine + 2-Oxoglutarate <=> 2-Oxo-3-hydroxy-4-phosphobutanoate + L-Glutamate (R05085, EC 2.6.1.52). Catalysed by phosphoserine aminotransferase: serC (RHODO2019_13950).
* Pyridoxine phosphate => Pyridoxal phosphate. Pyridoxine phosphate + Oxygen <=> Hydrogen peroxide + Pyridoxal phosphate (R00278, EC 1.4.3.5). Catalysed by pyridoxamine 5'-phosphate oxidase: pdxH (RHODO2019_13940).
* (2S)-Lactyl-2-diphospho-5'-guanosine + 7,8-Didemethyl-8-hydroxy-5-deazariboflavin => Coenzyme F420-0. 7,8-Didemethyl-8-hydroxy-5-deazariboflavin + (2S)-Lactyl-2-diphospho-5'-guanosine <=> Coenzyme F420-0 + GMP (R09398, EC 2.7.8.28). Catalysed by LPPG:FO 2-phospho-L-lactate transferase: cofD (RHODO2019_03500).
* (2R)-O-Phospho-3-sulfolactate => (2R)-3-Sulfolactate. (2R)-O-Phospho-3-sulfolactate + H2O <=> (2R)-3-Sulfolactate + Orthophosphate (R05789, EC 3.1.3.71). Catalysed by 2-phosphosulfolactate phosphatase: RHODO2019_10515.
* 3-Aminopropanal => beta-Alanine. 3-Aminopropanal + NAD+ + H2O <=> beta-Alanine + NADH + H+ (R00904, EC 1.2.1.3). Catalysed by aldehyde dehydrogenase (NAD+): RHODO2019_02855.
* 8-Amino-7-(carboxyamino)nonanoate => Dethiobiotin. 8-Amino-7-(carboxyamino)nonanoate + ATP <=> Dethiobiotin + ADP + Orthophosphate (R12934, EC 6.3.3.3). Catalysed by dethiobiotin synthetase: bioD.
* L-Glutamate => gamma-L-Glutamyl-L-cysteine. ATP + L-Glutamate + L-Cysteine <=> ADP + Orthophosphate + gamma-L-Glutamyl-L-cysteine (R00894, EC 6.3.2.2). Catalysed by glutamate---cysteine ligase: egtA (RHODO2019_07225).
* D-Ribose 5-phosphate + D-Glyceraldehyde 3-phosphate + L-Glutamine => Pyridoxal phosphate. D-Ribose 5-phosphate + D-Glyceraldehyde 3-phosphate + L-Glutamine <=> Pyridoxal phosphate + L-Glutamate + 3 H2O + Orthophosphate (R10089, EC 4.3.3.6). Catalysed by pyridoxal 5'-phosphate synthase pdxS subunit: pdxS (RHODO2019_06630); pyridoxal 5'-phosphate synthase pdxT subunit: pdxT (RHODO2019_06640).
* Chorismate => 4-Amino-4-deoxychorismate. Chorismate + L-Glutamine <=> 4-Amino-4-deoxychorismate + L-Glutamate (R01716, EC 2.6.1.85). Catalysed by para-aminobenzoate synthetase component II: RHODO2019_16345; para-aminobenzoate synthetase component I: RHODO2019_13055.
* 4-Amino-4-deoxychorismate => 4-Aminobenzoate. 4-Amino-4-deoxychorismate <=> 4-Aminobenzoate + Pyruvate (R05553, EC 4.1.3.38). Catalysed by 4-amino-4-deoxychorismate lyase: RHODO2019_00770.
* Phylloquinone => Phylloquinol. Phylloquinone + NADH + H+ <=> Phylloquinol + NAD+ (R03816, EC 1.6.5.2). Catalysed by NAD(P)H dehydrogenase (quinone): RHODO2019_17165.
* Heme => Heme O. Heme + H2O + trans,trans-Farnesyl diphosphate <=> Heme O + Diphosphate (R07411, EC 2.5.1.141). Catalysed by heme o synthase: RHODO2019_07110.
* Heme O => Heme A. Heme O + H2O + 2 Acceptor <=> Heme A + 2 Reduced acceptor (R07412, EC 1.17.99.9). Catalysed by heme a synthase: RHODO2019_07130.
* GTP => 7,8-Dihydroneopterin 3'-triphosphate. GTP + H2O <=> 7,8-Dihydroneopterin 3'-triphosphate + Formate (R00424, EC 3.5.4.16). Catalysed by GTP cyclohydrolase IA: folE (RHODO2019_14960).
* 4-Methyl-5-(2-phosphooxyethyl)thiazole + 4-Amino-5-hydroxymethyl-2-methylpyrimidine diphosphate => Thiamin monophosphate. 4-Amino-5-hydroxymethyl-2-methylpyrimidine diphosphate + 4-Methyl-5-(2-phosphooxyethyl)thiazole <=> Diphosphate + Thiamin monophosphate (R03223, EC 2.5.1.3). Catalysed by thiamine-phosphate pyrophosphorylase: thiE.
* Menaquinone => Menaquinol. Menaquinone + H+ + NADH <=> Menaquinol + NAD+ (R02964, EC 1.6.5.2). Catalysed by NAD(P)H dehydrogenase (quinone): RHODO2019_17165.
* NAD+ => NADP+. ATP + NAD+ <=> ADP + NADP+ (R00104, EC 2.7.1.23). Catalysed by NAD+ kinase: RHODO2019_08840.
* Tetrahydrofolate <=> THF-L-glutamate. ATP + Tetrahydrofolate + L-Glutamate <=> ADP + Orthophosphate + THF-L-glutamate (R00942, EC 6.3.2.17). Catalysed by dihydrofolate synthase / folylpolyglutamate synthase: RHODO2019_11425.
* Thiamine => 5-(2-Hydroxyethyl)-4-methylthiazole + 4-Amino-5-hydroxymethyl-2-methylpyrimidine. Thiamine + H2O <=> 4-Amino-5-hydroxymethyl-2-methylpyrimidine + 5-(2-Hydroxyethyl)-4-methylthiazole + H+ (R02133, EC 3.5.99.2). Catalysed by thiaminase (transcriptional activator TenA): RHODO2019_14670.
* 4-Amino-5-hydroxymethyl-2-methylpyrimidine => 4-Amino-2-methyl-5-(phosphooxymethyl)pyrimidine. ATP + 4-Amino-5-hydroxymethyl-2-methylpyrimidine <=> ADP + 4-Amino-2-methyl-5-(phosphooxymethyl)pyrimidine (R03471, EC 2.7.1.49). Catalysed by hydroxymethylpyrimidine/phosphomethylpyrimidine kinase: thiD.
* Enzyme N6-(dihydrolipoyl)lysine <=> Enzyme N6-(lipoyl)lysine. Enzyme N6-(dihydrolipoyl)lysine + NAD+ <=> Enzyme N6-(lipoyl)lysine + NADH + H+ (R07618, EC 1.8.1.4). Catalysed by dihydrolipoyl dehydrogenase: lpdA (RHODO2019_10195).
* L-Methionine => S-Adenosyl-L-methionine. Orthophosphate + Diphosphate + S-Adenosyl-L-methionine <=> ATP + L-Methionine + H2O (R00177, EC 2.5.1.6). Catalysed by S-adenosylmethionine synthetase: metK (RHODO2019_06965).
* Nicotinamide => Nicotinate. Nicotinamide + H2O <=> Nicotinate + Ammonia (R01268, EC 3.5.1.19). Catalysed by nicotinamidase/pyrazinamidase: RHODO2019_11810.
* Nicotinate => Nicotinate D-ribonucleotide. Nicotinate D-ribonucleotide + Diphosphate + ADP + Orthophosphate <=> Nicotinate + 5-Phospho-alpha-D-ribose 1-diphosphate + ATP + H2O + H+ (R01724, EC 6.3.4.21). Catalysed by nicotinate phosphoribosyltransferase: RHODO2019_11805.
* Cob(I)alamin => Cobamide coenzyme. ATP + Cob(I)alamin <=> Triphosphate + Cobamide coenzyme (R01492, EC 2.5.1.17). Catalysed by cob(I)alamin adenosyltransferase: RHODO2019_03880; cob(I)alamin adenosyltransferase: cobO.
* L-Cysteine => [Enzyme]-S-sulfanylcysteine. [Enzyme]-cysteine + L-Cysteine <=> [Enzyme]-S-sulfanylcysteine + L-Alanine (R07460, EC 2.8.1.7). Catalysed by cysteine desulfurase: RHODO2019_04085.
* Reduced FMN => Dimethylbenzimidazole. Reduced FMN + Oxygen <=> Dimethylbenzimidazole + D-Erythrose 4-phosphate + H2O (R09083, EC 1.13.11.79). Catalysed by 5,6-dimethylbenzimidazole synthase: bluB (RHODO2019_10650).
* THF-polyglutamate <=> THF-polyglutamate. ATP + THF-polyglutamate(n) + L-Glutamate <=> ADP + Orthophosphate + THF-polyglutamate(n+1) (R04241, EC 6.3.2.17). Catalysed by dihydrofolate synthase / folylpolyglutamate synthase: RHODO2019_11425.

## Other genes on the map
* folK (RHODO2019_14945): 2-amino-4-hydroxy-6-hydroxymethyldihydropteridine diphosphokinase [K00950; EC 2.7.6.3]

## Modules complete in this genome
* Adenine ribonucleotide biosynthesis, IMP => ADP,ATP (M00049)
* Pyrimidine ribonucleotide biosynthesis, UMP => UDP/UTP,CDP/CTP (M00052)
* NAD biosynthesis, aspartate => quinolinate => NAD (M00115)
* Pantothenate biosynthesis, valine/L-aspartate => pantothenate (M00119)
* Coenzyme A biosynthesis, pantothenate => CoA (M00120)
* Cobalamin biosynthesis, cobyrinate a,c-diamide => cobalamin (M00122)
* Biotin biosynthesis, pimeloyl-ACP/CoA => biotin (M00123)
* Siroheme biosynthesis, glutamyl-tRNA => siroheme (M00846)
* Lipoic acid biosynthesis, plants and bacteria, octanoyl-ACP => dihydrolipoyl-E2/H (M00881)
* Heme biosynthesis, bacteria, glutamyl-tRNA => coproporphyrin III => heme (M00926)
* Pyridoxal phosphate biosynthesis, R5P + glyceraldehyde-3P + glutamine => pyridoxal-P (M00916)
